KBase model GCF_000507245.1: Phenylalanine, tyrosine and tryptophan biosynthesis
Organism: Salinispira pacifica
18 reactions and 14 genes.
The model file names no subsystems; reactions are grouped by the subsystem or pathway that their identifiers have in BiGG, VMH, KEGG or MetaCyc, so a group may be only a fragment of its pathway.

1. Shikimate:NADP+ 3-oxidoreductase (rxn01740_c0), EC 1.1.1.25, 1.1.1.282
   NADP + Shikimate <-> NADPH + H+ + 3-Dehydroshikimate  (cytosol)
   Genes: L21SP2_RS01335

2. L-arogenate:2-oxoglutarate aminotransferase (rxn01270_c0), EC 2.6.1.57, 2.6.1.78
   Oxaloacetate + Pretyrosine <-> L-Aspartate + Prephenate  (cytosol)
   Genes: L21SP2_RS04445

3. prephenate hydro-lyase (decarboxylating; phenylpyruvate-forming) (rxn01000_c0), EC 4.2.1.51, 4.2.1.91
   H+ + Prephenate -> H2O + CO2 + Phenylpyruvate  (cytosol)

4. Prephenate:NAD+ oxidoreductase(decarboxylating) (rxn01268_c0), EC 1.3.1.12
   NAD + Prephenate -> NADH + CO2 + p-hydroxyphenylpyruvate  (cytosol)

5. Phosphoenolpyruvate:D-erythrose-4-phosphate C-(1-carboxyvinyl)transferase (phosphate hydrolysing, 2-carboxy-2-oxoethyl-forming) (rxn01332_c0), EC 2.5.1.54, 4.1.2.15
   H2O + Phosphoenolpyruvate + D-Erythrose4-phosphate -> Phosphate + DAHP  (cytosol)
   Genes: L21SP2_RS15315 and L21SP2_RS02070 and L21SP2_RS11485

6. 2-Dehydro-3-deoxy-D-arabino-heptonate 7-phosphate phosphate-lyase (cyclyzing) (rxn02212_c0), EC 4.2.3.4
   DAHP -> Phosphate + 5-Dehydroquinate  (cytosol)
   Genes: L21SP2_RS03755

7. 3-Dehydroquinate hydro-lyase (rxn02213_c0), EC 4.2.1.10
   5-Dehydroquinate -> H2O + 3-Dehydroshikimate  (cytosol)

8. ATP:shikimate 3-phosphotransferase (rxn01739_c0), EC 2.7.1.71
   ATP + Shikimate -> ADP + H+ + 3-phosphoshikimate  (cytosol)

9. Phosphoenolpyruvate:3-phosphoshikimate 5-O-(1-carboxyvinyl)-transferase (rxn02476_c0), EC 2.5.1.19
   Phosphoenolpyruvate + 3-phosphoshikimate <-> Phosphate + 5-O--1-Carboxyvinyl-3-phosphoshikimate  (cytosol)
   Genes: L21SP2_RS15220

10. 5-O-(1-Carboxyvinyl)-3-phosphoshikimate phosphate-lyase (chorismate-forming) (rxn01255_c0), EC 4.2.3.5
   5-O--1-Carboxyvinyl-3-phosphoshikimate -> Phosphate + Chorismate  (cytosol)
   Genes: L21SP2_RS10375

11. Chorismate pyruvate-lyase (amino-accepting) (rxn00727_c0), EC 4.1.3.27
   L-Glutamine + Chorismate -> Pyruvate + L-Glutamate + H+ + Anthranilate  (cytosol)
   Genes: L21SP2_RS00935

12. N-(5-Phospho-D-ribosyl)anthranilate:pyrophosphate phosphoribosyl-transferase (rxn00791_c0), EC 2.4.2.18
   Anthranilate + PRPP -> PPi + H+ + N-5-phosphoribosyl-anthranilate  (cytosol)
   Genes: L21SP2_RS00940

13. N-(5-Phospho-beta-D-ribosyl)anthranilate ketol-isomerase (rxn02508_c0), EC 5.3.1.24
   N-5-phosphoribosyl-anthranilate -> 1-(2-carboxyphenylamino)-1-deoxyribulose 5-phosphate  (cytosol)

14. 1-(2-Carboxyphenylamino)-1-deoxy-D-ribulose-5-phosphate carboxy-lyase(cyclizing) (rxn02507_c0), EC 4.1.1.48
   H+ + 1-(2-carboxyphenylamino)-1-deoxyribulose 5-phosphate -> H2O + CO2 + Indoleglycerol phosphate  (cytosol)
   Genes: L21SP2_RS16600 and L21SP2_RS16605

15. (1S,2R)-1-C-(indol-3-yl)glycerol 3-phosphate D-glyceraldehyde-3-phosphate-lyase (rxn01682_c0), EC 4.1.2.8, 4.2.1.20
   Indoleglycerol phosphate <-> Glyceraldehyde3-phosphate + indol  (cytosol)
   Genes: L21SP2_RS00955 and L21SP2_RS00960

16. L-serine hydro-lyase (adding indole; L-tryptophan-forming) (rxn00474_c0), EC 4.2.1.122, 4.2.1.20
   L-Serine + indol -> H2O + L-Tryptophan  (cytosol)
   Genes: L21SP2_RS00955 and L21SP2_RS00960

17. chorismate pyruvate-lyase (amino-accepting; anthranilate-forming) (rxn00726_c0), EC 4.1.3.27
   NH3 + Chorismate -> H2O + Pyruvate + H+ + Anthranilate  (cytosol)
   Genes: L21SP2_RS00935

18. Chorismate pyruvatemutase (rxn01256_c0), EC 5.4.99.5
   Chorismate -> Prephenate  (cytosol)

Genes: L21SP2_RS00955, L21SP2_RS00960, L21SP2_RS03755, L21SP2_RS00935, L21SP2_RS01335, L21SP2_RS10375, L21SP2_RS04445, L21SP2_RS00940, L21SP2_RS15220, L21SP2_RS15315, L21SP2_RS02070, L21SP2_RS11485, L21SP2_RS16600, L21SP2_RS16605